One subsystem of SRR9220259.asm1 (Gibbons-Lab/2021_microbiome_course_data), a genome-scale metabolic model of an organism or community that the file does not name: 9 reactions and 20 genes.
The model file names no subsystems; reactions are grouped by the subsystem or pathway that their identifiers have in BiGG, VMH, KEGG or MetaCyc, so a group may be only a fragment of its pathway.

reaction | equation | compartment | EC | gene rule | PMID
Glutaminase | L-Glutamine + H2O → L-Glutamate + Ammonium | periplasm | 1.4.1.13, 1.4.7.1, 3.5.1.2, 3.5.1.38, 4.3.3.6, 6.3.4.2, 6.3.5.2, 6.3.5.4, 6.3.5.5 | k141_14_13 or k141_41_75 | -
UDP N acetylglucosamine diphosphorylase | N-Acetyl-D-glucosamine 1-phosphate + H+ + UTP ⇌ Diphosphate + UDP-N-acetyl-D-galactosamine | cytosol | 2.7.7.23 | k141_213_17 | -
Glutamine synthetase | ATP + L-Glutamate + Ammonium → ADP + L-Glutamine + H+ + Phosphate | cytosol | 6.3.1.2 | k141_216_48 or k141_224_29 | -
Glutaminase | L-Glutamine + H2O → L-Glutamate + Ammonium | cytosol | 1.4.1.13, 1.4.7.1, 3.5.1.2, 3.5.1.38, 4.3.3.6, 6.3.4.2, 6.3.5.2, 6.3.5.4, 6.3.5.5 | k141_132_15 or k141_14_13 or k141_200_32 or k141_255_78 or k141_255_79 or k141_41_119 or k141_99_51 or k141_99_9 | -
Glutamate Decarboxylase | L-Glutamate + H+ → 4-Aminobutanoate + CO2 | cytosol | 4.1.1.15 | k141_14_32 or k141_184_1 | -
Glutamate dehydrogenase  NAD | L-Glutamate + H2O + Nicotinamide adenine dinucleotide ⇌ 2-Oxoglutarate + H+ + Nicotinamide adenine dinucleotide - reduced + Ammonium | cytosol | 1.4.1.2, 1.4.1.3, 1.4.1.4 | k141_41_70 | -
Glutamate dehydrogenase (NADP) | L-Glutamate + H2O + Nicotinamide adenine dinucleotide phosphate ⇌ 2-Oxoglutarate + H+ + Nicotinamide adenine dinucleotide phosphate - reduced + Ammonium | cytosol | 1.4.1.13, 1.4.1.3, 1.4.1.4 | k141_41_70 or (k141_69_10 and k141_69_11) | -
Glutamate synthase  NADH2 | 2-Oxoglutarate + L-Glutamine + H+ + Nicotinamide adenine dinucleotide - reduced → 2 L-Glutamate + Nicotinamide adenine dinucleotide | cytosol | 1.4.1.14 | k141_220_60 or k141_69_11 or k141_99_9 or (k141_69_10 and k141_69_11) or (k141_124_28 and k141_43_53 and k141_69_11) | -
Glutamate synthase (NADPH) | 2-Oxoglutarate + L-Glutamine + H+ + Nicotinamide adenine dinucleotide phosphate - reduced → 2 L-Glutamate + Nicotinamide adenine dinucleotide phosphate | cytosol | 1.4.1.13 | k141_220_60 or k141_69_10 or k141_69_11 or k141_99_9 or (k141_69_10 and k141_69_11) | -

Genes: k141_216_48, k141_224_29, k141_14_32, k141_184_1, k141_41_70, k141_69_10, k141_69_11, k141_132_15, k141_14_13, k141_200_32, k141_255_78, k141_255_79, k141_41_119, k141_99_51, k141_99_9, k141_41_75, k141_220_60, k141_124_28, k141_43_53, k141_213_17

Subsystem: Glutamate metabolism